H_sapiens_RECON1 (ankueken/SCC): Pyrimidine Biosynthesis
Organism: an organism or community that the file does not name
27 reactions and 7 genes.

1. Aspartate carbamoyltransferase_k1 (ASPCT_k1), EC 2.1.3.2
   L-Aspartate [cytosol] + Carbamoyl phosphate [cytosol] + Enzyme_GPR_718 → Enzyme_GPR_718_complex
   Genes: 790_AT1

2. Aspartate carbamoyltransferase_k1 (ASPCT_k1_rev), EC 2.1.3.2
   Enzyme_GPR_718_complex → L-Aspartate [cytosol] + Carbamoyl phosphate [cytosol] + Enzyme_GPR_718
   Genes: 790_AT1

3. Aspartate carbamoyltransferase_k2 (ASPCT_k2_rev), EC 2.1.3.2
   Phosphate [cytosol] + H+ [cytosol] + N-Carbamoyl-L-aspartate [cytosol] + Enzyme_GPR_718 → Enzyme_GPR_718_complex
   Genes: 790_AT1

4. Aspartate carbamoyltransferase_k2 (ASPCT_k2), EC 2.1.3.2
   Enzyme_GPR_718_complex → Phosphate [cytosol] + H+ [cytosol] + N-Carbamoyl-L-aspartate [cytosol] + Enzyme_GPR_718
   Genes: 790_AT1

5. Carbamoyl-phosphate synthase (glutamine-hydrolysing)_k1 (CBPS_k1), EC 6.3.5.5
   H2O [cytosol] + 2 ATP [cytosol] + Bicarbonate [cytosol] + L-Glutamine [cytosol] + Enzyme_GPR_718 → Enzyme_GPR_718_complex
   Genes: 790_AT1

6. Carbamoyl-phosphate synthase (glutamine-hydrolysing)_k1 (CBPS_k1_rev), EC 6.3.5.5
   Enzyme_GPR_718_complex → H2O [cytosol] + 2 ATP [cytosol] + Bicarbonate [cytosol] + L-Glutamine [cytosol] + Enzyme_GPR_718
   Genes: 790_AT1

7. Dihydroorotase_k1 (DHORTS_k1), EC 3.5.2.3
   H2O [cytosol] + (S)-Dihydroorotate [cytosol] + Enzyme_GPR_718 → Enzyme_GPR_718_complex
   Genes: 790_AT1

8. Carbamoyl-phosphate synthase (glutamine-hydrolysing)_k2 (CBPS_k2), EC 6.3.5.5
   Enzyme_GPR_718_complex → Phosphate [cytosol] + 2 H+ [cytosol] + 2 ADP [cytosol] + L-Glutamate [cytosol] + Carbamoyl phosphate [cytosol] + Enzyme_GPR_718
   Genes: 790_AT1

9. Dihydroorotase_k2 (DHORTS_k2_rev), EC 3.5.2.3
   H+ [cytosol] + N-Carbamoyl-L-aspartate [cytosol] + Enzyme_GPR_718 → Enzyme_GPR_718_complex
   Genes: 790_AT1

10. Dihydroorotase_k1 (DHORTS_k1_rev), EC 3.5.2.3
   Enzyme_GPR_718_complex → H2O [cytosol] + (S)-Dihydroorotate [cytosol] + Enzyme_GPR_718
   Genes: 790_AT1

11. Dihydoorotic acid dehydrogenase (quinone10) (DHORD9_k1)
   Q10 c [mitochondrion] + (S)-Dihydroorotate [cytosol] + Enzyme_GPR_183 → Enzyme_GPR_183_complex
   Genes: 1723_AT1

12. DHORD9_k1 (DHORD9_k1_rev)
   Enzyme_GPR_183_complex → Q10 c [mitochondrion] + (S)-Dihydroorotate [cytosol] + Enzyme_GPR_183
   Genes: 1723_AT1

13. Dihydoorotic acid dehydrogenase (quinone10) (DHORD9_k2)
   Enzyme_GPR_183_complex → Q10h2 c [mitochondrion] + Orotate [cytosol] + Enzyme_GPR_183
   Genes: 1723_AT1

14. Orotate phosphoribosyltransferase_k2 (ORPT_k2_rev), EC 2.4.2.10
   5-Phospho-alpha-D-ribose 1-diphosphate [cytosol] + Orotate [cytosol] + Enzyme_GPR_709 → Enzyme_GPR_709_complex
   Genes: 7372_AT1

15. Orotidine-5'-phosphate decarboxylase_k1 (OMPDC_k1_rev), EC 4.1.1.23
   Enzyme_GPR_709_complex → H+ [cytosol] + Orotidine 5'-phosphate [cytosol] + Enzyme_GPR_709
   Genes: 7372_AT1

16. Orotidine-5'-phosphate decarboxylase_k1 (OMPDC_k1), EC 4.1.1.23
   H+ [cytosol] + Orotidine 5'-phosphate [cytosol] + Enzyme_GPR_709 → Enzyme_GPR_709_complex
   Genes: 7372_AT1

17. Orotidine-5'-phosphate decarboxylase_k2 (OMPDC_k2), EC 4.1.1.23
   Enzyme_GPR_709_complex → CO2 [cytosol] + UMP [cytosol] + Enzyme_GPR_709
   Genes: 7372_AT1

18. Orotate phosphoribosyltransferase_k1 (ORPT_k1), EC 2.4.2.10
   Diphosphate [cytosol] + Orotidine 5'-phosphate [cytosol] + Enzyme_GPR_709 → Enzyme_GPR_709_complex
   Genes: 7372_AT1

19. Orotate phosphoribosyltransferase_k1 (ORPT_k1_rev), EC 2.4.2.10
   Enzyme_GPR_709_complex → Diphosphate [cytosol] + Orotidine 5'-phosphate [cytosol] + Enzyme_GPR_709
   Genes: 7372_AT1

20. Orotate phosphoribosyltransferase_k2 (ORPT_k2), EC 2.4.2.10
   Enzyme_GPR_709_complex → 5-Phospho-alpha-D-ribose 1-diphosphate [cytosol] + Orotate [cytosol] + Enzyme_GPR_709
   Genes: 7372_AT1

21. Dihydroorotase_k2 (DHORTS_k2), EC 3.5.2.3
   Enzyme_GPR_718_complex → H+ [cytosol] + N-Carbamoyl-L-aspartate [cytosol] + Enzyme_GPR_718
   Genes: 790_AT1

22. CTP synthase (glutamine)_k1 (CTPS2_k1), EC 6.3.4.2
   H2O [cytosol] + ATP [cytosol] + L-Glutamine [cytosol] + UTP [cytosol] + Enzyme_GPR_548 → Enzyme_GPR_548_complex
   Genes: 56474_AT1 or 56474_AT2

23. CTP synthase (glutamine)_k1 (CTPS2_k1_rev), EC 6.3.4.2
   Enzyme_GPR_548_complex → H2O [cytosol] + ATP [cytosol] + L-Glutamine [cytosol] + UTP [cytosol] + Enzyme_GPR_548
   Genes: 56474_AT1 or 56474_AT2

24. CTP synthase (glutamine)_k2 (CTPS2_k2), EC 6.3.4.2
   Enzyme_GPR_548_complex → Phosphate [cytosol] + 2 H+ [cytosol] + ADP [cytosol] + L-Glutamate [cytosol] + CTP [cytosol] + Enzyme_GPR_548
   Genes: 56474_AT1 or 56474_AT2

25. Uridine kinase  ATPUridine_k1 (URIK1_k1), EC 2.7.1.213, 2.7.1.48
   ATP [cytosol] + Uridine [cytosol] + Enzyme_GPR_708 → Enzyme_GPR_708_complex
   Genes: 7371_AT1 or 83549_AT1

26. Uridine kinase  ATPUridine_k1 (URIK1_k1_rev), EC 2.7.1.213, 2.7.1.48
   Enzyme_GPR_708_complex → ATP [cytosol] + Uridine [cytosol] + Enzyme_GPR_708
   Genes: 7371_AT1 or 83549_AT1

27. Uridine kinase  ATPUridine_k2 (URIK1_k2), EC 2.7.1.213, 2.7.1.48
   Enzyme_GPR_708_complex → H+ [cytosol] + ADP [cytosol] + UMP [cytosol] + Enzyme_GPR_708
   Genes: 7371_AT1 or 83549_AT1

Genes: 790_AT1, 56474_AT1, 56474_AT2, 1723_AT1, 7372_AT1, 7371_AT1, 83549_AT1